Tryptophan metabolism in an organism or community that the file does not name
Subsystem of P3_B5 (Mvgnu/glyclact), a genome-scale metabolic model of an organism or community that the file does not name. It holds 4 reactions and 2 genes.
The model file names no subsystems; reactions are grouped by the subsystem or pathway that their identifiers have in BiGG, VMH, KEGG or MetaCyc, so a group may be only a fragment of its pathway.

1. L-Tryptophan decarboxy-lyase (LTDCL), EC 4.1.1.28
   H+ + L-Tryptophan -> CO2 + Tryptamine cytosol  (cytosol)
   Genes: LMKPPEFF_01110

2. Tryptamine:oxygen oxidoreductase(deaminating)(flavin-containing) (TRYPTAOX), EC 1.4.3.21, 1.4.3.22, 1.4.3.4, 1.4.3.5, 1.4.3.6, 1.5.3.17
   H2O + O2 + Tryptamine cytosol -> Hydrogen peroxide + Indole 3 acetaldehyde + Ammonium  (cytosol)
   Genes: LMKPPEFF_01393

3. ODH2E
   2 Oxoadipate + CoA + NAD+ -> CO2 + Glutaryl-CoA mitochondria + NADH  (cytosol)

4. Tryptophan transaminase (TRPTA), EC 2.6.1.27
   2-Oxoglutarate + L-Tryptophan <-> L-Glutamate + Indolepyruvate  (cytosol)

Genes: LMKPPEFF_01110, LMKPPEFF_01393